zebraGEM2_model (sysbiolux/IDARE-QuickStart): Fatty acid oxidation
Organism: an organism or community that the file does not name
15 reactions and 18 genes.
The model file names no subsystems; reactions are grouped by the subsystem or pathway that their identifiers have in BiGG, VMH, KEGG or MetaCyc, so a group may be only a fragment of its pathway.

- H2O [cytoplasm] + Hexadecanoyl-[acp] [membrane] <-> Acyl carrier protein [cytoplasm] + Hexadecanoate (n-C16:0) [membrane]. Oleoyl-[acyl-carrier protein] hydrolase [plasma membrane], encoded by fasn or olah.
- Dodecanoyl-ACP (n-C12:0ACP) [membrane] + H2O [cytoplasm] <-> Acyl carrier protein [cytoplasm] + Dodecanoate (n-C12:0) [membrane]. Dodecanoyl-[acyl-carrier-protein] hydrolase [plasma membrane], encoded by olah.
- Dodecanoyl-CoA (n-C12:0CoA) + Nicotinamide adenine dinucleotide phosphate -> Trans-Dodec-2-enoyl-CoA + H+ + Nicotinamide adenine dinucleotide phosphate - reduced in the mitochondrial matrix. trans-Dodec-2-enoyl-CoA reductase [mitochondrial inner membrane] (EC 1.3.1.38, 1.3.1.8), encoded by mecr.
- (S)-3-Hydroxydodecanoyl-CoA <-> Trans-Dodec-2-enoyl-CoA + H2O in the mitochondrial matrix. (S)-3-Hydroxydodecanoyl-CoA hydro-lyase [mitochondria] (EC 4.2.1.17, 4.2.1.74), encoded by echs1 or zgc:101569 or (hadhaa and hadhab).
- 3-Methylbut-2-enoyl-CoA + H2O -> 3-Hydroxyisovaleryl-CoA in the mitochondrial matrix. 3-Hydroxyisopentyl-CoA hydro-lyase [mitochondria], encoded by echs1 or zgc:101569 or (hadhaa and hadhab).
- (S)-3-Hydroxytetradecanoyl-CoA + Nicotinamide adenine dinucleotide <-> 3-Oxotetradecanoyl-CoA + Nicotinamide adenine dinucleotide - reduced in the mitochondrial matrix. (S)-3-Hydroxytetradecanoyl-CoA:NAD+ oxidoreductase [mitochondria] (EC 1.1.1.211, 1.1.1.35), encoded by hadh or hsd17b10 or (hadhaa and hadhab).
- (S)-3-Hydroxydodecanoyl-CoA + Nicotinamide adenine dinucleotide <-> 3-Oxododecanoyl-CoA + H+ + Nicotinamide adenine dinucleotide - reduced in the mitochondrial matrix. (S)-3-hydroxydodecanoyl-CoA:NAD+ oxidoreductase [mitochondria] (EC 1.1.1.211, 1.1.1.35), encoded by hadh or hsd17b10 or (hadhaa and hadhab).
- (S)-3-Hydroxydecanoyl-CoA + Nicotinamide adenine dinucleotide <-> 3-Oxodecanoyl-CoA + H+ + Nicotinamide adenine dinucleotide - reduced in the mitochondrial matrix. (S)-hydroxydecanoyl-CoA:NAD+ oxidoreductase [mitochondria] (EC 1.1.1.211, 1.1.1.35), encoded by hadh or hsd17b10 or (hadhaa and hadhab).
- (S)-3-Hydroxydecanoyl-CoA <-> Trans-Dec-2-enoyl-CoA + H2O in the mitochondrial matrix. (S)-Hydroxydecanoyl-CoA hydro-lyase [mitochondria] (EC 4.2.1.17, 4.2.1.74), encoded by echs1 or zgc:101569 or (hadhaa and hadhab).
- Trans-Dec-2-enoyl-CoA + H+ + Nicotinamide adenine dinucleotide phosphate - reduced -> Decanoyl-CoA (n-C10:0CoA) + Nicotinamide adenine dinucleotide phosphate in the mitochondrial matrix. trans-Dec-2-enoyl-CoA reductase [mitochondrial inner membrane] (EC 1.3.1.8), encoded by mecr.
- cis,cis-3,6-Dodecadienoyl-CoA -> trans,cis-Lauro-2,6-dienoyl-CoA in the mitochondrial matrix. cis,cis-3,6-Dodecadienoyl-CoA delta3-cis-delta2-trans-isomerase [mitochondria], encoded by zgc:92030.
- H2O [cytoplasm] + Lnlncacoa c [membrane] -> Coenzyme A [cytoplasm] + Linolenate [membrane]. acyl-CoA thioesterase family protein [cytosol] (EC 3.1.2.2), encoded by acot7.
- H2O [cytoplasm] + Lnlncgcoa c [membrane] -> Coenzyme A [cytoplasm] + Lnlncg c [cytoplasm]. acyl-CoA thioesterase family protein [cytosol] (EC 3.1.2.2), encoded by acot7.
- Propanoyl-CoA + L-Carnitine -> Coenzyme A + propionyl-carnitine in the cytoplasm. production of propionylcarnitine [cytosol], encoded by cpt1aa or cpt1ab or cpt1b or cpt1ca or cpt1cb.
- 5 H2O [mitochondrial matrix] + 5 Nicotinamide adenine dinucleotide [mitochondrial matrix] + Lnlncacoa c [membrane] + 5 Coenzyme A [mitochondrial matrix] + 2 Flavin adenine dinucleotide oxidized [mitochondrial matrix] -> 5 H+ [mitochondrial matrix] + 5 Nicotinamide adenine dinucleotide - reduced [mitochondrial matrix] + 5 Acetyl-CoA [mitochondrial matrix] + Octanoyl-CoA (n-C8:0CoA) [mitochondrial matrix] + 2 Flavin adenine dinucleotide reduced [mitochondrial matrix]. Beta oxidation of fatty acid [mitochondrial outer membrane], encoded by acadm or acads.

Genes: fasn, olah, mecr, echs1, zgc:101569, hadhaa, hadhab, hadh, hsd17b10, zgc:92030, acot7, cpt1aa, cpt1ab, cpt1b, cpt1ca, cpt1cb, acadm, acads